model (mjenior/Klebsiella_2021): Exchange and demand reactions
Organism: Klebsiella pneumoniae subsp. pneumoniae MGH 78578
26 reactions.

Boundary reactions, extracellular space, leaves the system: CO2; D-Alanine; H2O; L-Glutamate; Uracil; L-Valine.
Boundary reactions, extracellular space, enters the system: L-Cysteine; Deoxycytidine; Adenosine; L-Arginine; D-Fructose; Phosphate; L-Proline; L-Histidine; D-Glucose; Glycine; L-Serine; L-Isoleucine; Thymidine C10H14N2O5; L-Tryptophan; L-Tyrosine; Uridine; L-Lysine; L-Methionine; O2; L-Phenylalanine.